One subsystem of Path2Models BMID000000141036, a genome-scale metabolic model of Nocardia cyriacigeorgica (strain GUH-2): 8 reactions and 5 genes.
The model assigns no subsystems; reactions are grouped by the KEGG pathway of their KEGG reaction, so a group may be only a fragment of its pathway. Arrows are two-way because the pipeline did not curate directions.

reaction | equation | compartment | EC | gene rule | PMID
Pyridoxamine:oxygen oxidoreductase (deaminating) | H2O + dioxygen + pyridoxaminium(1+) <-> NH4(+) + hydrogen peroxide + pyridoxal | intracellular | 1.4.3.5 | NOCYR_0666 | -
Pyridoxamine-5'-phosphate:oxygen oxidoreductase (deaminating) | H2O + pyridoxamine 5'-phosphate(1-) + dioxygen <-> NH4(+) + pyridoxal 5'-phosphate + hydrogen peroxide | intracellular | 1.4.3.5 | NOCYR_0666 | -
Pyridoxal 5-phosphate synthase | H(+) + pyridoxal 5'-phosphate + 3 H2O + L-glutamate + phosphate <-> D-ribulose 5-phosphate(2-) + L-glutamine zwitterion + D-glyceraldehyde 3-phosphate | intracellular | 4.3.3.6 | NOCYR_3601 or NOCYR_3604 | -
Pyridoxine 5-phosphate:oxygen oxidoreductase | dioxygen + pyridoxine 5'-phosphate(2-) <-> pyridoxal 5'-phosphate + hydrogen peroxide | intracellular | 1.4.3.5 | NOCYR_0666 | -
Pyridoxine:oxygen oxidoreductase (deaminating) | dioxygen + pyridoxine <-> hydrogen peroxide + pyridoxal | intracellular | 1.1.3.12, 1.4.3.5 | NOCYR_0666 | -
Pyridoxine:NADP+ 4-oxidoreductase | H(+) + pyridoxal + NADPH <-> pyridoxine + NADP(+) | intracellular | 1.1.1.65 | NOCYR_0666 | -
O-Phospho-4-hydroxy-L-threonine phospho-lyase (adding water) | H2O + 4-(phosphonooxy)-L-threonine <-> 4-hydroxy-L-threonine + phosphate | intracellular | 4.2.3.1 | NOCYR_1121 | -
O-Phospho-4-hydroxy-L-threonine:2-oxoglutarate aminotransferase | 2-oxoglutarate + 4-(phosphonooxy)-L-threonine <-> (R)-3-hydroxy-2-oxo-4-(phosphonatoooxy)butanoate + L-glutamate | intracellular | 2.6.1.52 | NOCYR_0663 | -

Subsystem: Vitamin B6 metabolism